model_updatedBiggDatabase (BioSystemsUM/bit-analysis): Reactions with no subsystem (part 3 of 7)
Organism: an organism or community that the file does not name
1003 reactions and 512 genes.

266. coa c+5.0h c+nad c+2oxoadp c⇌co2 c+nadh c+gcoa c
   5 h c H+ + nad c Nicotinamide adenine dinucleotide + 2oxoadp c 2 Oxoadipate C6H6O5 + coa c Coenzyme A ⇌ nadh c Nicotinamide adenine dinucleotide - reduced + co2 c CO2 CO2 + gcoa c Glutaryl-CoA  (cytosol)
   Genes: NP_214563 and NP_216830 and NP_217324 and NP_215383 and NP_216337

267. nad c+tartr M c⇌h c+nadh c+oxglyc c, EC 1.1.1.93
   tartr__M_c_Meso Tartaric acid C4H4O6 + nad c Nicotinamide adenine dinucleotide ⇌ h c H+ + nadh c Nicotinamide adenine dinucleotide - reduced + oxglyc_c_Oxaloglycolate C4H2O6  (cytosol)
   Genes: NP_217139

268. 17.0h c+6.0malcoa c+12.0nadph c+ibcoa c→6.0co2 c+7.0coa c+5.0h2o c+12.0nadp c+fa6 c, EC 2.3.1.41
   17 h c H+ + 12 nadph c Nicotinamide adenine dinucleotide phosphate - reduced + ibcoa c Isobutyryl-CoA + 6 malcoa c Malonyl CoA C24H33N7O19P3S → 6 co2 c CO2 CO2 + 12 nadp c Nicotinamide adenine dinucleotide phosphate + fa6 c Fatty acid (iso-C16:0) + 5 h2o c H2O H2O + 7 coa c Coenzyme A  (cytosol)

269. coa c+nad c+ppal c→h c+nadh c+ppcoa c, EC 1.2.1.87
   nad c Nicotinamide adenine dinucleotide + ppal c Propanal + coa c Coenzyme A → h c H+ + nadh c Nicotinamide adenine dinucleotide - reduced + ppcoa c Propanoyl-CoA  (cytosol)
   Genes: NP_217224 or NP_217947 or YP_177979 or NP_217554 or NP_218275 or NP_217896 or YP_177667 or NP_216897 or NP_216437

270. h c+nadph c+thexdecenoylacp c→nadp c+palmacp c
   thexdecenoylacp_c_Trans hexadecenoyl-[acp] + h c H+ + nadph c Nicotinamide adenine dinucleotide phosphate - reduced → palmacp c Palmitoyl-[acp] + nadp c Nicotinamide adenine dinucleotide phosphate  (cytosol)

271. nadp c+dhcrm pf 18 0 18 0 c→h c+nadph c+crm pf 18 1 18 0 c
   nadp c Nicotinamide adenine dinucleotide phosphate + dhcrm pf 18 0 18 0 c N-(octadecanoyl)-sphinganine → h c H+ + nadph c Nicotinamide adenine dinucleotide phosphate - reduced + crm pf 18 1 18 0 c N-(octadecanoyl)-sphing-4-enine  (cytosol)

272. udpg c+crm pf 18 1 18 0 c→h c+udp c+gluside 18 0 18 1 c
   udpg c UDPglucose + crm pf 18 1 18 0 c N-(octadecanoyl)-sphing-4-enine → h c H+ + gluside 18 0 18 1 c N-(-9Z-octadecanoyl)-1- -glucosyl-sphing-4-enine + udp c UDP C9H11N2O12P2  (cytosol)
   Genes: NP_218280

273. h2o c+pencil c⇌h c+pencilca c, EC 3.5.2.6
   pencil c Penicillin C9H11N2O4S + h2o c H2O H2O ⇌ h c H+ + pencilca c Penicilloic acid C9H12N2O5S  (cytosol)
   Genes: NP_216906

274. dhor S c+h2o c⇌h c+ncmylasp c
   dhor S c (S)-Dihydroorotate + h2o c H2O H2O ⇌ h c H+ + ncmylasp c N-carbamoyl-L-aspartate  (cytosol)
   Genes: NP_218175

275. h c+ncam c+prpp c→nmn c+ppi c, EC 2.4.2.12
   ncam c Nicotinamide + h c H+ + prpp c 5-Phospho-alpha-D-ribose 1-diphosphate → nmn c NMN C11H14N2O8P + ppi c Diphosphate  (cytosol)

276. h2o c+nmn c→pi c+rnam c, EC 3.1.3.5
   nmn c NMN C11H14N2O8P + h2o c H2O H2O → pi c Phosphate + rnam c N Ribosylnicotinamide C11H15N2O5  (cytosol)

277. atp c+gly c+pram c⇌adp c+gar c+h c+pi c, EC 6.3.4.13
   gly c Glycine + pram c 5-Phospho-beta-D-ribosylamine + atp c ATP C10H12N5O13P3 ⇌ pi c Phosphate + adp c ADP C10H12N5O10P2 + h c H+ + gar c N1-(5-Phospho-D-ribosyl)glycinamide  (cytosol)
   Genes: NP_214536

278. gar c+h2o c+methf c→fgam c+2.0h c+thf c
   gar c N1-(5-Phospho-D-ribosyl)glycinamide + h2o c H2O H2O + methf c 5,10-Methenyltetrahydrofolate → 2 h c H+ + thf c 5,6,7,8-Tetrahydrofolate + fgam c N2-Formyl-N1-(5-phospho-D-ribosyl)glycinamide  (cytosol)
   Genes: NP_217211

279. acac c+h c→co2 c+acetone c
   h c H+ + acac c Acetoacetate → co2 c CO2 CO2 + acetone c Acetone  (cytosol)

280. 2.0h c+2.0nadph c+6pthp c→2.0nadp c+thbpt c, EC 1.1.1.153
   2 h c H+ + 2 nadph c Nicotinamide adenine dinucleotide phosphate - reduced + 6pthp c 6-Pyruvoyl-5,6,7,8-tetrahydropterin → 2 nadp c Nicotinamide adenine dinucleotide phosphate + thbpt c Tetrahydrobiopterin  (cytosol)

281. 23dhmb c+nadp c⇌alac S c+h c+nadph c, EC 1.1.1.86, 1.1.1.383
   23dhmb c (R)-2,3-Dihydroxy-3-methylbutanoate + nadp c Nicotinamide adenine dinucleotide phosphate ⇌ h c H+ + nadph c Nicotinamide adenine dinucleotide phosphate - reduced + alac S c (S)-2-Acetolactate  (cytosol)
   Genes: NP_216130

282. alac S c+h c→co2 c+actn R c, EC 4.1.1.5
   h c H+ + alac S c (S)-2-Acetolactate → actn R c R Acetoin C4H8O2 + co2 c CO2 CO2  (cytosol)

283. nad c+btd RR c⇌h c+nadh c+actn R c, EC 1.1.1.4
   nad c Nicotinamide adenine dinucleotide + btd_RR_c_ R R 2 3 Butanediol C4H10O2 ⇌ actn R c R Acetoin C4H8O2 + h c H+ + nadh c Nicotinamide adenine dinucleotide - reduced  (cytosol)
   Genes: NP_217764 or NP_215262 or NP_216900 or NP_217717

284. coa c+nad c+actn R c→acald c+accoa c+h c+nadh c
   actn R c R Acetoin C4H8O2 + nad c Nicotinamide adenine dinucleotide + coa c Coenzyme A → accoa c Acetyl-CoA + acald c Acetaldehyde + h c H+ + nadh c Nicotinamide adenine dinucleotide - reduced  (cytosol)
   Genes: NP_216805 and NP_217265 and NP_214648 and NP_214563 and NP_216830 and NP_217324 and NP_215413 and NP_215383 and NP_216337

285. h c+msa c⇌acald c+co2 c
   h c H+ + msa c Malonate semialdehyde ⇌ acald c Acetaldehyde + co2 c CO2 CO2  (cytosol)

286. etoh c+nadp c⇌acald c+h c+nadph c, EC 1.1.1.71, 1.1.1.1, 1.1.1.2, 1.1.1.21, 1.1.1.184
   etoh c Ethanol + nadp c Nicotinamide adenine dinucleotide phosphate ⇌ acald c Acetaldehyde + h c H+ + nadph c Nicotinamide adenine dinucleotide phosphate - reduced  (cytosol)
   Genes: NP_217764 or NP_218242 or NP_216783 or NP_215312 or NP_216900

287. h c+nadh c+mqn7 c⇌nad c+mql7 c
   h c H+ + nadh c Nicotinamide adenine dinucleotide - reduced + mqn7_c_Menaquinone 7 C46H64O2 → nad c Nicotinamide adenine dinucleotide + mql7_c_Menaquinol 7 C46H66O2  (cytosol)
   Genes: NP_217190 or YP_177644 Closed in the default model.

288. fald c+h2o c+nad c→for c+2.0h c+nadh c, EC 1.2.1.46
   fald c Formaldehyde + nad c Nicotinamide adenine dinucleotide + h2o c H2O H2O → for c Formate + 2 h c H+ + nadh c Nicotinamide adenine dinucleotide - reduced  (cytosol)
   Genes: NP_217224 or NP_217947 or YP_177979 or NP_214709 or NP_217554 or NP_218275 or NP_217896 or YP_177667 or NP_216897 or NP_216437

289. for c+nad c→co2 c+nadh c, EC 1.2.1.2
   for c Formate + nad c Nicotinamide adenine dinucleotide → nadh c Nicotinamide adenine dinucleotide - reduced + co2 c CO2 CO2  (cytosol)
   Genes: (NP_216485 and NP_215774 and NP_216934) or (NP_216365 and NP_216485)

290. 5.0h c+3.0nadh c+no2 c→2.0h2o c+3.0nad c+nh4 c, EC 1.7.1.15, 1.7.1.4
   5 h c H+ + 3 nadh c Nicotinamide adenine dinucleotide - reduced + no2 c Nitrite → 3 nad c Nicotinamide adenine dinucleotide + 2 h2o c H2O H2O + nh4 c Ammonium  (cytosol)
   Genes: NP_217247

291. h2o c+nad c+hpal c→2.0h c+nadh c+hpa c
   hpal c Heptanal C7H14O + nad c Nicotinamide adenine dinucleotide + h2o c H2O H2O → 2 h c H+ + nadh c Nicotinamide adenine dinucleotide - reduced + hpa c Heptanoate C7H13O2  (cytosol)
   Genes: NP_217224 or NP_217947 or YP_177979 or NP_214709 or NP_217554 or NP_218275 or NP_217896 or YP_177667 or NP_216897 or NP_216437

292. 2.0h c+prpp c+quln c→co2 c+nicrnt c+ppi c, EC 2.4.2.19
   2 h c H+ + prpp c 5-Phospho-alpha-D-ribose 1-diphosphate + quln c Quinolinate → nicrnt c Nicotinate D-ribonucleotide + co2 c CO2 CO2 + ppi c Diphosphate  (cytosol)
   Genes: NP_218203

293. dmbzid c+nicrnt c→5prdmbz c+h c+nac c, EC 2.4.2.21
   nicrnt c Nicotinate D-ribonucleotide + dmbzid c 5,6-Dimethylbenzimidazole → h c H+ + nac c Nicotinate + 5prdmbz c N1-(5-Phospho-alpha-D-ribosyl)-5,6-dimethylbenzimidazole  (cytosol)
   Genes: NP_215059

294. 3c4mop c+h c→4mop c+co2 c, EC 1.1.1.85
   h c H+ + 3c4mop c 3-Carboxy-4-methyl-2-oxopentanoate → co2 c CO2 CO2 + 4mop c 4-Methyl-2-oxopentanoate  (cytosol)
   Genes: NP_217139

295. 4mop c+coa c+nad c→co2 c+nadh c+ivcoa c, EC 1.2.1.25
   nad c Nicotinamide adenine dinucleotide + 4mop c 4-Methyl-2-oxopentanoate + coa c Coenzyme A → nadh c Nicotinamide adenine dinucleotide - reduced + co2 c CO2 CO2 + ivcoa c Isovaleryl-CoA  (cytosol)
   Genes: NP_216805 and NP_217265 and NP_214648 and NP_214563 and NP_216830 and NP_217324 and NP_215383 and NP_216337

296. 17.0h c+6.0malcoa c+12.0nadph c+ivcoa c→6.0co2 c+7.0coa c+5.0h2o c+12.0nadp c+fa11 c, EC 2.3.1.41
   17 h c H+ + 12 nadph c Nicotinamide adenine dinucleotide phosphate - reduced + ivcoa c Isovaleryl-CoA + 6 malcoa c Malonyl CoA C24H33N7O19P3S → 6 co2 c CO2 CO2 + 12 nadp c Nicotinamide adenine dinucleotide phosphate + fa11 c Fatty acid (Iso-C17:0) + 5 h2o c H2O H2O + 7 coa c Coenzyme A  (cytosol)

297. coa c+nad c+pyr c→accoa c+co2 c+nadh c, EC 1.2.4.1, 1.2.1.51, 1.8.1.4, 2.3.1.12
   nad c Nicotinamide adenine dinucleotide + pyr c Pyruvate + coa c Coenzyme A → accoa c Acetyl-CoA + nadh c Nicotinamide adenine dinucleotide - reduced + co2 c CO2 CO2  (cytosol)
   Genes: (NP_216805 and NP_217265 and NP_214648 and NP_214563 and NP_216830 and NP_217324 and NP_215383 and NP_216337) or (NP_216805 and NP_214648 and NP_214563 and NP_216830 and NP_217324 and NP_215413 and NP_215383 and NP_216337)

298. 3mob c+accoa c+h2o c→3c3hmp c+coa c+h c, EC 2.3.3.13
   accoa c Acetyl-CoA + 3mob c 3-Methyl-2-oxobutanoate + h2o c H2O H2O → 3c3hmp c 3-Carboxy-3-hydroxy-4-methylpentanoate + h c H+ + coa c Coenzyme A  (cytosol)
   Genes: NP_216281

299. 2ippm c+h2o c⇌3c3hmp c, EC 4.2.1.33
   2ippm c 2-Isopropylmaleate + h2o c H2O H2O ⇌ 3c3hmp c 3-Carboxy-3-hydroxy-4-methylpentanoate  (cytosol)
   Genes: NP_215817 and NP_216406

300. coa c+aacp c→pap c+hacp c
   aacp c Apo[acp] + coa c Coenzyme A → pap c Adenosine 3',5'-bisphosphate + hacp c Holo[acp]  (cytosol)
   Genes: NP_216257

301. h2o c+pap c→amp c+pi c, EC 3.1.3.97, 3.1.3.7
   pap c Adenosine 3',5'-bisphosphate + h2o c H2O H2O → amp c AMP C10H12N5O7P + pi c Phosphate  (cytosol)

302. pi c+xu5p D c→actp c+g3p c+h2o c
   pi c Phosphate + xu5p D c D-Xylulose 5-phosphate → g3p c Glyceraldehyde 3-phosphate + actp c Acetyl phosphate + h2o c H2O H2O  (cytosol)

303. tagdp D c⇌dhap c+g3p c, EC 4.1.2.40
   tagdp D c D-Tagatose 1,6-biphosphate ⇌ g3p c Glyceraldehyde 3-phosphate + dhap c Dihydroxyacetone phosphate  (cytosol)
   Genes: NP_216791

304. rml1p c⇌dhap c+lald L c, EC 4.1.2.19
   rml1p c L-Rhamnulose 1-phosphate ⇌ lald L c L-Lactaldehyde + dhap c Dihydroxyacetone phosphate  (cytosol)

305. dhap c→mthgxl c+pi c, EC 4.2.3.3
   dhap c Dihydroxyacetone phosphate → mthgxl c Methylglyoxal + pi c Phosphate  (cytosol)

306. h2o c+mthgxl c+nad c→2.0h c+nadh c+pyr c
   mthgxl c Methylglyoxal + nad c Nicotinamide adenine dinucleotide + h2o c H2O H2O → 2 h c H+ + nadh c Nicotinamide adenine dinucleotide - reduced + pyr c Pyruvate  (cytosol)
   Genes: NP_218275 or NP_217896 or YP_177667

307. h c+thrp c→co2 c+applp c, EC 4.1.1.81
   h c H+ + thrp c L-Threonine O-3-phosphate → applp c D-1-Aminopropan-2-ol O-phosphate + co2 c CO2 CO2  (cytosol)
   Genes: NP_217712 or NP_218184 or NP_215834

308. atp c+applp c+acb c→adp c+pi c+acap c
   applp c D-1-Aminopropan-2-ol O-phosphate + acb c Adenosyl-cobyrate + atp c ATP C10H12N5O13P3 → pi c Phosphate + adp c ADP C10H12N5O10P2 + acap c Adenosyl-cobinamide phosphate  (cytosol)
   Genes: NP_216987

309. gtp c+acap c→agdpcbi c+h c+ppi c
   acap c Adenosyl-cobinamide phosphate + gtp c GTP C10H12N5O14P3 → h c H+ + ppi c Diphosphate + agdpcbi c Adenosine-GDP-cobinamide  (cytosol)
   Genes: YP_177730

310. nad c+d3eccoa c⇌9.0h c+nadh c+oxo3deccoa c
   nad c Nicotinamide adenine dinucleotide + d3eccoa c (S)-Hydroxydecanoyl-CoA ⇌ 9 h c H+ + nadh c Nicotinamide adenine dinucleotide - reduced + oxo3deccoa c 3-oxo-dodecanoyl-coa  (cytosol)

311. h c+nadph c+o3xodecacp c→nadp c+h3decacp c
   o3xodecacp c 3-oxo-decanoyl-[acp] + h c H+ + nadph c Nicotinamide adenine dinucleotide phosphate - reduced → h3decacp c (3R)-3-hydroxydecanoyl-[acp] + nadp c Nicotinamide adenine dinucleotide phosphate  (cytosol)
   Genes: NP_216241 or NP_216962 or NP_216267 or NP_215840 or NP_215679 or YP_177665 or NP_216808 or NP_217911 or YP_177938 or NP_215662 or YP_177884 or NP_216407 or NP_216660 or NP_217890 or NP_216535 or NP_218440 or NP_217097 or NP_218265 or NP_217226 or NP_215657 or NP_215599 or NP_215938 or NP_215455 or NP_215955 or NP_218041

312. h2o c+nadp c+dap24 c→nadph c+nh4 c+a24op c
   nadp c Nicotinamide adenine dinucleotide phosphate + dap24 c (2R,4S)-2,4-diaminopentanoate + h2o c H2O H2O → nadph c Nicotinamide adenine dinucleotide phosphate - reduced + a24op c 2-amino-4-oxopentanoate + nh4 c Ammonium  (cytosol)
   Genes: NP_216935 or NP_218226

313. nadph c+selcys c→ala L c+nadp c+seln c
   nadph c Nicotinamide adenine dinucleotide phosphate - reduced + selcys c Selenocysteine → nadp c Nicotinamide adenine dinucleotide phosphate + seln c Selenide + ala L c L-Alanine  (cytosol)

314. ala L c+atp c+trnaala c→alatrna c+amp c+ppi c, EC 6.1.1.7
   trnaala c TRNA(Ala) + ala L c L-Alanine + atp c ATP C10H12N5O13P3 → amp c AMP C10H12N5O7P + alatrna c L-Alanyl-tRNA(Ala) + ppi c Diphosphate  (cytosol)
   Genes: NP_214528

315. 3mob c+ala L c→pyr c+val L c, EC 2.6.1.66
   3mob c 3-Methyl-2-oxobutanoate + ala L c L-Alanine → val L c L-Valine + pyr c Pyruvate  (cytosol)
   Genes: NP_215795

316. atp c+hco3 c+pyr c→adp c+h c+oaa c+pi c, EC 6.4.1.1
   pyr c Pyruvate + atp c ATP C10H12N5O13P3 + hco3 c Bicarbonate → pi c Phosphate + adp c ADP C10H12N5O10P2 + h c H+ + oaa c Oxaloacetate  (cytosol)
   Genes: NP_215332

317. adp c+atp c+4.0h c→ppi c+p1p3b5adtp c
   adp c ADP C10H12N5O10P2 + 4 h c H+ + atp c ATP C10H12N5O13P3 → p1p3b5adtp c P1,P3-Bis(5-adenosyl) triphosphate + ppi c Diphosphate  (cytosol)
   Genes: NP_214526

318. h2o c+p1p3b5adtp c→adp c+amp c+5.0h c
   p1p3b5adtp c P1,P3-Bis(5-adenosyl) triphosphate + h2o c H2O H2O → amp c AMP C10H12N5O7P + adp c ADP C10H12N5O10P2 + 5 h c H+  (cytosol)

319. 2obut c+h c+pyr c→2ahbut c+co2 c, EC 2.2.1.6
   h c H+ + 2obut c 2-Oxobutanoate + pyr c Pyruvate → co2 c CO2 CO2 + 2ahbut c (S)-2-Aceto-2-hydroxybutanoate  (cytosol)
   Genes: NP_215011 or NP_217017 or YP_177814 or YP_177994 or (NP_215011 and NP_217017 and NP_217571 and YP_177814 and YP_177994 and NP_217740)

320. 2ahbut c+h c+nadph c⇌23dhmp c+nadp c, EC 1.1.1.86
   h c H+ + nadph c Nicotinamide adenine dinucleotide phosphate - reduced + 2ahbut c (S)-2-Aceto-2-hydroxybutanoate ⇌ 23dhmp c (R)-2,3-Dihydroxy-3-methylpentanoate + nadp c Nicotinamide adenine dinucleotide phosphate  (cytosol)
   Genes: NP_216130

321. 23dhmp c→3mop c+h2o c, EC 4.2.1.9
   23dhmp c (R)-2,3-Dihydroxy-3-methylpentanoate → 3mop c (S)-3-Methyl-2-oxopentanoate + h2o c H2O H2O  (cytosol)
   Genes: NP_214943

322. 3mop c+glu L c⇌akg c+ile L c
   glu L c L-Glutamate + 3mop c (S)-3-Methyl-2-oxopentanoate ⇌ akg c 2-Oxoglutarate + ile L c L-Isoleucine  (cytosol)

323. akg c+ptrc c→4abutn c+glu L c, EC 2.6.1.29, 2.6.1.82
   akg c 2-Oxoglutarate + ptrc c Putrescine → glu L c L-Glutamate + 4abutn c 4-Aminobutanal  (cytosol)

324. 4abutn c+h2o c+nad c→4abut c+2.0h c+nadh c, EC 1.2.1.3, 1.2.1.19
   nad c Nicotinamide adenine dinucleotide + 4abutn c 4-Aminobutanal + h2o c H2O H2O → 4abut c 4-Aminobutanoate + 2 h c H+ + nadh c Nicotinamide adenine dinucleotide - reduced  (cytosol)
   Genes: NP_217224 or NP_217947 or YP_177979 or NP_214709 or NP_218275 or NP_217554 or NP_217896 or YP_177667 or NP_216437 or NP_216897

325. 2.0h2o c+nad c+glcurn c⇌glcr c+3.0h c+nadh c, EC 1.2.1.3
   glcurn_c_D Glucurone C6H8O6 + nad c Nicotinamide adenine dinucleotide + 2 h2o c H2O H2O ⇌ 3 h c H+ + nadh c Nicotinamide adenine dinucleotide - reduced + glcr c D-Glucarate  (cytosol)
   Genes: NP_217224 or NP_217947 or YP_177979 or NP_214709 or NP_217554 or NP_218275 or NP_217896 or YP_177667 or NP_216437 or NP_216897

326. accoa c+19.0h c+7.0malcoa c+13.0nadph c→7.0co2 c+8.0coa c+6.0h2o c+hdcea c+13.0nadp c
   accoa c Acetyl-CoA + 19 h c H+ + 13 nadph c Nicotinamide adenine dinucleotide phosphate - reduced + 7 malcoa c Malonyl CoA C24H33N7O19P3S → 7 co2 c CO2 CO2 + 13 nadp c Nicotinamide adenine dinucleotide phosphate + hdcea c Hexadecenoate (n-C16:1) + 6 h2o c H2O H2O + 8 coa c Coenzyme A  (cytosol)

327. atp c+coa c+hdcea c→amp c+hdcoa c+ppi c
   hdcea c Hexadecenoate (n-C16:1) + atp c ATP C10H12N5O13P3 + coa c Coenzyme A → amp c AMP C10H12N5O7P + ppi c Diphosphate + hdcoa c Hexadecenoyl-CoA (n-C16:1CoA)  (cytosol)
   Genes: NP_216373 or NP_217565 or NP_216059 or NP_214521 or NP_214546 or NP_216664 or NP_216312 or NP_216580 or NP_215277 or NP_217909 or NP_215389 or NP_216662 or NP_215958 or NP_216776 or NP_215000 or NP_217791 or NP_218352 or NP_217130 or NP_218144 or NP_216790 or NP_215025 or NP_215259 or NP_214592 or NP_214637 or YP_177677 or NP_218150

328. coa c+oxo3dodeccoa c⇌accoa c+deccoa c
   oxo3dodeccoa c 3-oxo-dodecanoyl-coa + coa c Coenzyme A ⇌ accoa c Acetyl-CoA + deccoa c Decanoyl-CoA  (cytosol)
   Genes: NP_215200 or NP_216736 or NP_218141 or YP_177985 or NP_214930 or NP_215087

329. accoa c+co2 c+nad c+nadph c+pmf c→coa c+mal L c+nadh c+nadp c
   accoa c Acetyl-CoA + nadph c Nicotinamide adenine dinucleotide phosphate - reduced + co2 c CO2 CO2 + pmf_c_Proton motive force + nad c Nicotinamide adenine dinucleotide → nadh c Nicotinamide adenine dinucleotide - reduced + nadp c Nicotinamide adenine dinucleotide phosphate + mal L c L-Malate + coa c Coenzyme A  (cytosol)

330. accoa c+hxcoa c⇌3oocoa c+coa c, EC 2.3.1.9
   accoa c Acetyl-CoA + hxcoa c Hexanoyl-CoA (n-C6:0CoA) ⇌ 3oocoa c 3-Oxooctanoyl-CoA + coa c Coenzyme A  (cytosol)
   Genes: NP_215200 or NP_216736 or NP_218141 or YP_177985 or NP_214930 or NP_215087

331. coa c+o3xooctcoa c⇌accoa c+4.0h c+hexcoa c
   o3xooctcoa c 3-oxo-octanoyl-coa + coa c Coenzyme A ⇌ accoa c Acetyl-CoA + hexcoa c Hexacosanoyl-CoA + 4 h c H+  (cytosol)
   Genes: NP_215200 or NP_216736 or NP_218141 or YP_177985 or NP_214930 or NP_215087

332. accoa c+20.0h c+7.0malcoa c+14.0nadph c→7.0co2 c+8.0coa c+6.0h2o c+hdca c+14.0nadp c, EC 2.3.1.85, 2.3.1.41
   accoa c Acetyl-CoA + 20 h c H+ + 14 nadph c Nicotinamide adenine dinucleotide phosphate - reduced + 7 malcoa c Malonyl CoA C24H33N7O19P3S → 7 co2 c CO2 CO2 + 14 nadp c Nicotinamide adenine dinucleotide phosphate + hdca c Hexadecanoate (n-C16:0) + 6 h2o c H2O H2O + 8 coa c Coenzyme A  (cytosol)

333. accoa c+ddcoa c⇌3otdcoa c+coa c
   accoa c Acetyl-CoA + ddcoa c Dodecanoyl CoA n C120CoA C33H54N7O17P3S ⇌ 3otdcoa c 3-Oxotetradecanoyl-CoA + coa c Coenzyme A  (cytosol)
   Genes: NP_215200 or NP_216736 or NP_218141 or YP_177985 or NP_214930 or NP_215087

334. accoa c+hom L c⇌coa c+achms c, EC 2.3.1.31
   accoa c Acetyl-CoA + hom L c L-Homoserine ⇌ achms c O Acetyl L homoserine C6H11NO4 + coa c Coenzyme A  (cytosol)

335. h2s c+achms c→ac c+h c+hcys L c, EC 2.5.1.49
   achms c O Acetyl L homoserine C6H11NO4 + h2s c Hydrogen sulfide → ac c Acetate + h c H+ + hcys L c L-Homocysteine  (cytosol)
   Genes: NP_217866 or NP_217910 or NP_218225

336. 2.0h c+h2o c+urdglyc c→co2 c+glx c+2.0nh4 c, EC 3.5.3.19, 3.5.1.116
   2 h c H+ + urdglyc c (-)-Ureidoglycolate + h2o c H2O H2O → co2 c CO2 CO2 + glx c Glyoxylate + 2 nh4 c Ammonium  (cytosol)

337. glx c+h2o c+nad c→2.0h c+nadh c+oxa c
   nad c Nicotinamide adenine dinucleotide + glx c Glyoxylate + h2o c H2O H2O → oxa c Oxalate + 2 h c H+ + nadh c Nicotinamide adenine dinucleotide - reduced  (cytosol)
   Genes: NP_217224 or NP_217947 or YP_177979 or NP_214709 or NP_218275 or NP_217554 or NP_217896 or YP_177667 or NP_216437 or NP_216897

338. h c+nadph c+o3xopalmacp c→nadp c+p3almacp c
   h c H+ + nadph c Nicotinamide adenine dinucleotide phosphate - reduced + o3xopalmacp c 3-oxo-palmitoyl-[acp] → p3almacp c (3R)-3hydroxypalmitoyl-[acp] + nadp c Nicotinamide adenine dinucleotide phosphate  (cytosol)
   Genes: NP_216241 or NP_216962 or NP_216267 or NP_215840 or NP_215679 or YP_177665 or NP_216808 or NP_217911 or YP_177938 or NP_215662 or YP_177884 or NP_216407 or NP_216660 or NP_217890 or NP_216535 or NP_218440 or NP_217097 or NP_218265 or NP_217226 or NP_215657 or NP_215599 or NP_215938 or NP_215455 or NP_215955 or NP_218041

339. glyald c+h c+nadph c⇌glyc c+nadp c, EC 1.1.1.72, 1.1.1.2, 1.1.1.21, 1.1.1.372
   h c H+ + nadph c Nicotinamide adenine dinucleotide phosphate - reduced + glyald c D-Glyceraldehyde ⇌ glyc c Glycerol + nadp c Nicotinamide adenine dinucleotide phosphate  (cytosol)
   Genes: NP_214653

340. atp c+glyc c→adp c+glyc3p c+h c, EC 2.7.1.30
   glyc c Glycerol + atp c ATP C10H12N5O13P3 → adp c ADP C10H12N5O10P2 + h c H+ + glyc3p c Glycerol 3-phosphate  (cytosol)
   Genes: NP_217343

341. 2.0h c+ptcys c⇌co2 c+ptth c
   2 h c H+ + ptcys c N-Pantothenoylcysteine ⇌ ptth c Pantetheine + co2 c CO2 CO2  (cytosol)

342. atp c+ptth c→adp c+h c+pan4p c, EC 2.7.1.33, 2.7.1.34
   ptth c Pantetheine + atp c ATP C10H12N5O13P3 → adp c ADP C10H12N5O10P2 + pan4p c Pantetheine 4'-phosphate + h c H+  (cytosol)
   Genes: NP_216914 or NP_217638

343. pi c+nicrns c⇌h c+ncam c+r1p c
   pi c Phosphate + nicrns c Nicotinate D-ribonucleoside ⇌ ncam c Nicotinamide + h c H+ + r1p c Alpha-D-Ribose 1-phosphate  (cytosol)
   Genes: YP_177856

344. glu5p c+h c+nadph c→glu5sa c+nadp c+pi c, EC 1.2.1.41
   glu5p c L-Glutamate 5-phosphate + h c H+ + nadph c Nicotinamide adenine dinucleotide phosphate - reduced → pi c Phosphate + nadp c Nicotinamide adenine dinucleotide phosphate + glu5sa c L-Glutamate 5-semialdehyde  (cytosol)
   Genes: NP_217127

345. nadp c+ribl5p c→3.0h c+nadph c+ru5p D c
   nadp c Nicotinamide adenine dinucleotide phosphate + ribl5p c D-ribitol 5-phosphate → 3 h c H+ + nadph c Nicotinamide adenine dinucleotide phosphate - reduced + ru5p D c D-Ribulose 5-phosphate  (cytosol)

346. nad c+tartr L c⇌h c+nadh c+oxglyc c, EC 1.1.1.93
   nad c Nicotinamide adenine dinucleotide + tartr L c L-tartrate ⇌ h c H+ + nadh c Nicotinamide adenine dinucleotide - reduced + oxglyc_c_Oxaloglycolate C4H2O6  (cytosol)
   Genes: NP_217139

347. akg c+h c+ichor c→2sephchc c+co2 c, EC 2.2.1.9
   akg c 2-Oxoglutarate + h c H+ + ichor c Isochorismate → 2sephchc c 2-succinyl-5-enolpyruvyl-6-hydroxy-3-cyclohexene-1-carboxylate + co2 c CO2 CO2  (cytosol)

348. 2sephchc c→2shchc c+pyr c, EC 4.2.99.20
   2sephchc c 2-succinyl-5-enolpyruvyl-6-hydroxy-3-cyclohexene-1-carboxylate → 2shchc c 2-Succinyl-6-hydroxy-2,4-cyclohexadiene-1-carboxylate + pyr c Pyruvate  (cytosol)

349. acnam c⇌acmana c+pyr c, EC 4.1.3.3
   acnam c N-Acetylneuraminate ⇌ acmana c N-Acetyl-D-mannosamine + pyr c Pyruvate  (cytosol)
   Genes: NP_214719

350. acmana c+h2o c+pep c→acnam c+pi c, EC 2.5.1.56
   acmana c N-Acetyl-D-mannosamine + pep c Phosphoenolpyruvate + h2o c H2O H2O → pi c Phosphate + acnam c N-Acetylneuraminate  (cytosol)

351. malt c+pi c→glc D c+g1p B c, EC 2.4.1.8
   pi c Phosphate + malt c Maltose C12H22O11 → g1p B c Beta D Glucose 1 phosphate C6H11O9P + glc D c D-Glucose  (cytosol)
   Genes: NP_217685

352. h2o c+escul c⇌glc D c+escut c
   escul c Esculin + h2o c H2O H2O ⇌ escut c Esculetin + glc D c D-Glucose  (cytosol)

353. atp c+glc D c→adp c+g6p c+h c, EC 2.7.1.2, 2.7.1.1
   glc D c D-Glucose + atp c ATP C10H12N5O13P3 → adp c ADP C10H12N5O10P2 + h c H+ + g6p c D-Glucose 6-phosphate  (cytosol)
   Genes: NP_217415

354. g6p c⇌f6p c, EC 5.3.1.9
   g6p c D-Glucose 6-phosphate ⇌ f6p c D-Fructose 6-phosphate  (cytosol)
   Genes: NP_216619

355. f6p c+gln L c→gam6p c+glu L c, EC 2.6.1.16
   f6p c D-Fructose 6-phosphate + gln L c L-Glutamine → gam6p c D-Glucosamine 6-phosphate + glu L c L-Glutamate  (cytosol)
   Genes: NP_215213

356. gam1p c⇌gam6p c, EC 5.4.2.10
   gam1p c D-Glucosamine 1-phosphate ⇌ gam6p c D-Glucosamine 6-phosphate  (cytosol)
   Genes: NP_215404 or NP_217654 or NP_217356

357. gam6p c+h2o c→f6p c+nh4 c, EC 3.5.99.6
   gam6p c D-Glucosamine 6-phosphate + h2o c H2O H2O → f6p c D-Fructose 6-phosphate + nh4 c Ammonium  (cytosol)
   Genes: NP_215547

358. atp c+f6p c→adp c+fdp c+h c, EC 2.7.1.11
   atp c ATP C10H12N5O13P3 + f6p c D-Fructose 6-phosphate → adp c ADP C10H12N5O10P2 + h c H+ + fdp c D-Fructose 1,6-bisphosphate  (cytosol)
   Genes: NP_215315

359. fdp c⇌dhap c+g3p c, EC 4.1.2.13
   fdp c D-Fructose 1,6-bisphosphate ⇌ g3p c Glyceraldehyde 3-phosphate + dhap c Dihydroxyacetone phosphate  (cytosol)
   Genes: NP_216791

360. dhap c+iasp c→2.0h2o c+pi c+quln c, EC 2.5.1.72
   iasp c Iminoaspartate + dhap c Dihydroxyacetone phosphate → pi c Phosphate + 2 h2o c H2O H2O + quln c Quinolinate  (cytosol)
   Genes: NP_216566

361. atp c+gln L c+h2o c+hco3 c⇌adp c+glu L c+h c+pi c+cmylphosph c
   atp c ATP C10H12N5O13P3 + h2o c H2O H2O + hco3 c Bicarbonate + gln L c L-Glutamine ⇌ pi c Phosphate + adp c ADP C10H12N5O10P2 + h c H+ + glu L c L-Glutamate + cmylphosph c Carbamoyl phosphate  (cytosol)
   Genes: NP_217399

362. asp L c+cmylphosph c→h c+pi c+ncmylasp c
   cmylphosph c Carbamoyl phosphate + asp L c L-Aspartate → pi c Phosphate + h c H+ + ncmylasp c N-carbamoyl-L-aspartate  (cytosol)
   Genes: NP_216733 or NP_216477

363. h c+nadph c+so3 c→h2o c+h2s c+nadp c
   h c H+ + nadph c Nicotinamide adenine dinucleotide phosphate - reduced + so3 c Sulfite → nadp c Nicotinamide adenine dinucleotide phosphate + h2s c Hydrogen sulfide + h2o c H2O H2O  (cytosol)
   Genes: NP_217247

364. h2s c+suchms c⇌hcys L c+succ c, EC 2.5.1.48
   suchms c O-Succinyl-L-homoserine + h2s c Hydrogen sulfide ⇌ hcys L c L-Homocysteine + succ c Succinate  (cytosol)
   Genes: NP_217866 or NP_217910 or NP_218225

365. ahcys c+h2o c⇌adn c+hcys L c, EC 3.3.1.1
   ahcys c S-Adenosyl-L-homocysteine + h2o c H2O H2O ⇌ hcys L c L-Homocysteine + adn c Adenosine  (cytosol)
   Genes: NP_215999 or NP_218334

366. adn c+h c+h2o c→ins c+nh4 c, EC 3.5.4.4
   h c H+ + adn c Adenosine + h2o c H2O H2O → ins c Inosine + nh4 c Ammonium  (cytosol)
   Genes: NP_215680

367. h2o c+ins c→hxan c+rib D c, EC 3.2.2.1, 3.2.2.2, 3.2.2.8
   ins c Inosine + h2o c H2O H2O → rib D c D-Ribose + hxan c Hypoxanthine  (cytosol)
   Genes: NP_216438

368. h2o c+hxan c+nad c→h c+nadh c+xan c, EC 1.17.1.4
   nad c Nicotinamide adenine dinucleotide + h2o c H2O H2O + hxan c Hypoxanthine → h c H+ + nadh c Nicotinamide adenine dinucleotide - reduced + xan c Xanthine  (cytosol)
   Genes: NP_216342 or NP_215469 or NP_218395

369. h c+2h3k5m c→dxyl5p c+ch4s c
   h c H+ + 2h3k5m c 2 hydroxy 3 keto 5 methylthiopentenyl 1 phosphate C6H8O6PS → dxyl5p c 1-deoxy-D-xylulose 5-phosphate + ch4s c Methanethiol CH4S  (cytosol)

370. suchms c+ch4s c→h c+met L c+succ c, EC 4.2.99.9
   suchms c O-Succinyl-L-homoserine + ch4s c Methanethiol CH4S → h c H+ + met L c L-Methionine + succ c Succinate  (cytosol)
   Genes: NP_217866 or NP_217910 or NP_218225

371. h c+nadph c+trdox c→nadp c+trdrd c, EC 1.6.4.5, 1.8.1.9
   h c H+ + nadph c Nicotinamide adenine dinucleotide phosphate - reduced + trdox c Oxidized thioredoxin → nadp c Nicotinamide adenine dinucleotide phosphate + trdrd c Reduced thioredoxin  (cytosol)
   Genes: (NP_215009 and NP_217324 and NP_217462 and NP_216337) or NP_217324 or NP_216283 or NP_216337

372. h c+nadph c+Lglyald c⇌glyc c+nadp c, EC 1.1.1.372
   h c H+ + nadph c Nicotinamide adenine dinucleotide phosphate - reduced + Lglyald c L Glyceraldehyde C3H6O3 ⇌ glyc c Glycerol + nadp c Nicotinamide adenine dinucleotide phosphate  (cytosol)
   Genes: NP_214653

373. atp c+glyc c+h c→adp c+sng3p c
   h c H+ + glyc c Glycerol + atp c ATP C10H12N5O13P3 → adp c ADP C10H12N5O10P2 + sng3p c Sn-glycerol-3-phosphate  (cytosol)
   Genes: NP_217343

374. hom L c+nadp c⇌aspsa c+h c+nadph c, EC 1.1.1.3
   hom L c L-Homoserine + nadp c Nicotinamide adenine dinucleotide phosphate ⇌ h c H+ + nadph c Nicotinamide adenine dinucleotide phosphate - reduced + aspsa c L-Aspartate 4-semialdehyde  (cytosol)
   Genes: NP_214989

375. aspsa c+pyr c→h c+h2o c+thdp c
   aspsa c L-Aspartate 4-semialdehyde + pyr c Pyruvate → h c H+ + thdp c 2,3,4,5-Tetrahydrodipicolinate + h2o c H2O H2O  (cytosol)
   Genes: NP_214719

376. h c+nadph c+b2eacp c→nadp c+butacp c
   h c H+ + nadph c Nicotinamide adenine dinucleotide phosphate - reduced + b2eacp c But-2-enoyl-[acyl-carrier protein] → nadp c Nicotinamide adenine dinucleotide phosphate + butacp c Butyryl acyl carrier protein  (cytosol)

377. 56dura c+nadp c⇌h c+nadph c+ura c, EC 1.3.1.2
   nadp c Nicotinamide adenine dinucleotide phosphate + 56dura c 5,6-dihydrouracil ⇌ h c H+ + nadph c Nicotinamide adenine dinucleotide phosphate - reduced + ura c Uracil  (cytosol)

378. atp c+g1p c+h c→adpglc c+ppi c, EC 2.7.7.27
   h c H+ + g1p c D-Glucose 1-phosphate + atp c ATP C10H12N5O13P3 → ppi c Diphosphate + adpglc c ADPglucose C16H23N5O15P2  (cytosol)
   Genes: NP_217316 or NP_214716

379. h c+nadh c+o3hacp c→nad c+h3hacp c
   h c H+ + nadh c Nicotinamide adenine dinucleotide - reduced + o3hacp c 3-oxo-hexanoyl-[acp] → h3hacp c (3R)-3-hydroxyhexanoyl-[acp] + nad c Nicotinamide adenine dinucleotide  (cytosol)

380. h2o c+nad c+histda c→2.0h c+his L c+nadh c
   nad c Nicotinamide adenine dinucleotide + h2o c H2O H2O + histda c L-histidinal → 2 h c H+ + nadh c Nicotinamide adenine dinucleotide - reduced + his L c L-Histidine  (cytosol)
   Genes: YP_177835

381. adp c+h c+isobutp c→atp c+isobuta c
   isobutp c Isobutanoylphosphate + adp c ADP C10H12N5O10P2 + h c H+ → isobuta c Isobutyric acid + atp c ATP C10H12N5O13P3  (cytosol)

382. 2.0glx c+h c→co2 c+2h3opp c, EC 4.1.1.47
   h c H+ + 2 glx c Glyoxylate → co2 c CO2 CO2 + 2h3opp c 2 Hydroxy 3 oxopropanoate C3H3O4  (cytosol)
   Genes: NP_215011 or NP_217017 or YP_177814 or YP_177994

383. glyc R c+nad c⇌h c+nadh c+2h3opp c, EC 1.1.1.60
   glyc R c (R)-Glycerate + nad c Nicotinamide adenine dinucleotide ⇌ h c H+ + nadh c Nicotinamide adenine dinucleotide - reduced + 2h3opp c 2 Hydroxy 3 oxopropanoate C3H3O4  (cytosol)
   Genes: NP_217788 or NP_216076

384. 34hpp c+h c⇌co2 c+4hoxpacd c
   h c H+ + 34hpp c 3-(4-Hydroxyphenyl)pyruvate ⇌ co2 c CO2 CO2 + 4hoxpacd c 4-Hydroxyphenylacetaldehyde  (cytosol)
   Genes: NP_218246

385. h2o c+nad c+4hoxpacd c→2.0h c+nadh c+4hphac c, EC 1.2.1.53
   nad c Nicotinamide adenine dinucleotide + 4hoxpacd c 4-Hydroxyphenylacetaldehyde + h2o c H2O H2O → 4hphac c 4-Hydroxyphenylacetate + 2 h c H+ + nadh c Nicotinamide adenine dinucleotide - reduced  (cytosol)
   Genes: NP_218275 or NP_217896 or YP_177667

386. 3dhsk c+h c+nadh c→nad c+skm c
   3dhsk c 3-Dehydroshikimate + h c H+ + nadh c Nicotinamide adenine dinucleotide - reduced → nad c Nicotinamide adenine dinucleotide + skm c Shikimate  (cytosol)
   Genes: NP_215852

387. h2o c+nad c+xan c→h c+nadh c+urate c, EC 1.17.1.4
   nad c Nicotinamide adenine dinucleotide + h2o c H2O H2O + xan c Xanthine → h c H+ + nadh c Nicotinamide adenine dinucleotide - reduced + urate c Urate C5H4N4O3  (cytosol)
   Genes: NP_216342 or NP_215469 or NP_218395

388. 16.0h c+6.0malcoa c+11.0nadph c+ibcoa c→6.0co2 c+7.0coa c+5.0h2o c+11.0nadp c+fa5 c, EC 2.3.1.41
   16 h c H+ + 11 nadph c Nicotinamide adenine dinucleotide phosphate - reduced + ibcoa c Isobutyryl-CoA + 6 malcoa c Malonyl CoA C24H33N7O19P3S → 6 co2 c CO2 CO2 + 11 nadp c Nicotinamide adenine dinucleotide phosphate + 5 h2o c H2O H2O + fa5 c Fatty acid (Iso-C16:1) + 7 coa c Coenzyme A  (cytosol)

389. 3mob c+coa c+nad c→co2 c+nadh c+ibcoa c, EC 1.2.1.25
   3mob c 3-Methyl-2-oxobutanoate + nad c Nicotinamide adenine dinucleotide + coa c Coenzyme A → nadh c Nicotinamide adenine dinucleotide - reduced + ibcoa c Isobutyryl-CoA + co2 c CO2 CO2  (cytosol)
   Genes: NP_216805 and NP_217265 and NP_214648 and NP_214563 and NP_216830 and NP_217324 and NP_215383 and NP_216337

390. o2 c+2.0ibcoa c→2.0h2o c+2.02mp2coa c, EC 1.3.99.2
   2 ibcoa c Isobutyryl-CoA + o2 c O2 O2 → 2 2mp2coa c 2-Methylprop-2-enoyl-CoA + 2 h2o c H2O H2O  (cytosol)
   Genes: NP_216726 or NP_216561 or NP_217669 or NP_214568 or NP_217268 or YP_177808 or NP_214766 or NP_218132 or NP_216598 or NP_215874 or NP_217416 or NP_215210 or NP_217737 or NP_218230 or NP_216855 or YP_177950 or NP_215630 or YP_177991 or YP_009030035 or NP_217578

391. h c+h2o c+2mp2coa c⇌hibcoa c, EC 4.2.1.17
   h c H+ + 2mp2coa c 2-Methylprop-2-enoyl-CoA + h2o c H2O H2O ⇌ hibcoa c S 3 Hydroxyisobutyryl CoA C25H38N7O18P3S  (cytosol)
   Genes: NP_216190 or NP_214701 or NP_214607 or YP_177941 or NP_215390 or YP_177758 or NP_217983 or YP_007412423 or NP_218010 or YP_177800 or NP_217736 or NP_215197

392. h2o c+hibcoa c→coa c+2.0h c+3hmp c, EC 3.1.2.4
   h2o c H2O H2O + hibcoa c S 3 Hydroxyisobutyryl CoA C25H38N7O18P3S → 2 h c H+ + 3hmp c 3-Hydroxy-2-methylpropanoate + coa c Coenzyme A  (cytosol)

393. nad c+3hmp c→h c+nadh c+2mop c
   3hmp c 3-Hydroxy-2-methylpropanoate + nad c Nicotinamide adenine dinucleotide → h c H+ + nadh c Nicotinamide adenine dinucleotide - reduced + 2mop c 2-Methyl-3-oxopropanoate  (cytosol)
   Genes: NP_217788 or NP_216076

394. 2.0h c+mlthf c+nadh c→5mthf c+nad c, EC 1.5.1.20
   2 h c H+ + nadh c Nicotinamide adenine dinucleotide - reduced + mlthf c 5,10-Methylenetetrahydrofolate → nad c Nicotinamide adenine dinucleotide + 5mthf c 5-Methyltetrahydrofolate  (cytosol)

395. 5mthf c+hcys L c→h c+met L c+thf c, EC 2.1.1.13
   hcys L c L-Homocysteine + 5mthf c 5-Methyltetrahydrofolate → h c H+ + met L c L-Methionine + thf c 5,6,7,8-Tetrahydrofolate  (cytosol)
   Genes: NP_217556

396. h c+5d4dglcr c→co2 c+h2o c+25dop c
   h c H+ + 5d4dglcr c 5 Dehydro 4 deoxy D glucarate C6H6O7 → co2 c CO2 CO2 + h2o c H2O H2O + 25dop c 2 5 Dioxopentanoate C5H5O4  (cytosol)
   Genes: NP_214719

397. 2.0h c+2.0o2s c⇌h2o2 c+o2 c, EC 1.15.1.1
   2 h c H+ + 2 o2s c Superoxide anion → h2o2 c Hydrogen peroxide + o2 c O2 O2  (cytosol)
   Genes: NP_215485 Closed in the default model.

398. h2o2 c+met L c→h2o c+metox c
   h2o2 c Hydrogen peroxide + met L c L-Methionine → metox c L Methionine S oxide C5H11NO3S + h2o c H2O H2O  (cytosol)
   Genes: NP_216921

399. trdrd c+metox c→h2o c+met L c+trdox c, EC 1.8.4.13, 1.8.4.14
   metox c L Methionine S oxide C5H11NO3S + trdrd c Reduced thioredoxin → met L c L-Methionine + trdox c Oxidized thioredoxin + h2o c H2O H2O  (cytosol)
   Genes: NP_216921

400. h2o2 c+met L c→h2o c+metox R c
   h2o2 c Hydrogen peroxide + met L c L-Methionine → metox R c L methionine R oxide C5H11NO3S + h2o c H2O H2O  (cytosol)
   Genes: NP_217648

401. trdrd c+metox R c→h2o c+met L c+trdox c
   metox R c L methionine R oxide C5H11NO3S + trdrd c Reduced thioredoxin → met L c L-Methionine + trdox c Oxidized thioredoxin + h2o c H2O H2O  (cytosol)
   Genes: NP_217648

402. h2o c+met L c→2obut c+nh4 c+ch4s c, EC 4.4.1.11
   met L c L-Methionine + h2o c H2O H2O → 2obut c 2-Oxobutanoate + nh4 c Ammonium + ch4s c Methanethiol CH4S  (cytosol)
   Genes: NP_217866 or NP_217910 or NP_218225

403. h2o c+suchms c⇌2obut c+h c+nh4 c+succ c, EC 2.5.1.48, 4.2.99.9
   suchms c O-Succinyl-L-homoserine + h2o c H2O H2O ⇌ h c H+ + 2obut c 2-Oxobutanoate + succ c Succinate + nh4 c Ammonium  (cytosol)
   Genes: NP_217866 or NP_217910 or NP_218225

404. h c+nadh c+o3xodecacp c→nad c+h3decacp c
   o3xodecacp c 3-oxo-decanoyl-[acp] + h c H+ + nadh c Nicotinamide adenine dinucleotide - reduced → h3decacp c (3R)-3-hydroxydecanoyl-[acp] + nad c Nicotinamide adenine dinucleotide  (cytosol)

405. nad c+thr L c→2aobut c+h c+nadh c, EC 1.1.1.103
   thr L c L-Threonine + nad c Nicotinamide adenine dinucleotide → h c H+ + nadh c Nicotinamide adenine dinucleotide - reduced + 2aobut c L-2-Amino-3-oxobutanoate  (cytosol)
   Genes: NP_217764 or NP_218242 or NP_214773 or NP_215312 or NP_216900 or NP_218289

406. h c+nadph c+uaccg c→nadp c+uamr c, EC 1.3.1.98
   h c H+ + nadph c Nicotinamide adenine dinucleotide phosphate - reduced + uaccg c UDP-N-acetyl-3-O-(1-carboxyvinyl)-D-glucosamine → uamr c UDP-N-acetylmuramate + nadp c Nicotinamide adenine dinucleotide phosphate  (cytosol)
   Genes: NP_217350

407. nadp c+dhcrm pf 18 0 24 0 c→h c+nadph c+crm pf 18 1 24 0 c
   nadp c Nicotinamide adenine dinucleotide phosphate + dhcrm pf 18 0 24 0 c N-(tetracosanoyl)-sphinganine → h c H+ + nadph c Nicotinamide adenine dinucleotide phosphate - reduced + crm pf 18 1 24 0 c N-(tetracosanoyl)-sphing-4-enine  (cytosol)